Lactobacillus plantarum strain L. plantarum A6 (Tjmoutinho/Lactobacillus): Transport
Organism: Lactiplantibacillus plantarum
109 reactions and 123 genes.
The model file names no subsystems; reactions are grouped by the subsystem or pathway that their identifiers have in BiGG, VMH, KEGG or MetaCyc, so a group may be only a fragment of its pathway.

1. hydrogenase (ubiquinone-8: 2 protons) (rxn10118_c), EC 1.18.99.1
   2 H+ [cytosol] + H2 [cytosol] + Ubiquinone-8 [cytosol] → 2 H+ [extracellular] + Ubiquinol-8 [cytosol]
   Genes: 1590_._625_._peg_._1082

2. L-methionine R-oxide transport via ABC system (rxn05614_c)
   H2O [cytosol] + ATP [cytosol] + L-methionine R-oxide [extracellular] → ADP [cytosol] + Phosphate [cytosol] + H+ [cytosol] + L-methionine R-oxide [cytosol]
   Genes: (1590_._625_._peg_._1599 or 1590_._625_._peg_._2131) and (1590_._625_._peg_._1600 or 1590_._625_._peg_._2130)

3. Lead (Pb+2) ABC transporter (rxn10344_c)
   H2O [cytosol] + ATP [cytosol] + Pb [cytosol] → ADP [cytosol] + Phosphate [cytosol] + H+ [cytosol] + Pb [extracellular]
   Genes: 1590_._625_._peg_._2721 or 1590_._625_._peg_._2902 or 1590_._625_._peg_._2903 or 1590_._625_._peg_._2933

4. glycine transport in/out via proton symport (rxn05582_c), EC 2.A.3.1.-
   Glycine [extracellular] + H+ [extracellular] ⇌ Glycine [cytosol] + H+ [cytosol]
   Genes: 1590_._625_._peg_._1661 or 1590_._625_._peg_._2034 or 1590_._625_._peg_._2912 or 1590_._625_._peg_._3451

5. oligopeptide-transporting ATPase (rxn05542_c), EC 3.6.3.23, 3.A.1.5.-
   H2O [cytosol] + ATP [cytosol] + L-alanylglycine [extracellular] → ADP [cytosol] + Phosphate [cytosol] + H+ [cytosol] + L-alanylglycine [cytosol]
   Genes: 1590_._625_._peg_._1174 or 1590_._625_._peg_._1172 or 1590_._625_._peg_._1173 or (1590_._625_._peg_._1170 or 1590_._625_._peg_._132 or 1590_._625_._peg_._196 or 1590_._625_._peg_._297 or 1590_._625_._peg_._298 or 1590_._625_._peg_._771)

6. Dipeptide transport via ABC system (ala-thr) (rxn05545_c), EC 3.A.1.5.-
   H2O [cytosol] + ATP [cytosol] + ala-L-Thr-L [extracellular] → ADP [cytosol] + Phosphate [cytosol] + H+ [cytosol] + ala-L-Thr-L [cytosol]
   Genes: 1590_._625_._peg_._1174 or 1590_._625_._peg_._1172 or 1590_._625_._peg_._1173 or (1590_._625_._peg_._1170 or 1590_._625_._peg_._132 or 1590_._625_._peg_._196 or 1590_._625_._peg_._297 or 1590_._625_._peg_._298 or 1590_._625_._peg_._771)

7. Dipeptide transport via ABC system (ala-glu) (rxn05541_c), EC 3.A.1.5.-
   H2O [cytosol] + ATP [cytosol] + ala-L-glu-L [extracellular] → ADP [cytosol] + Phosphate [cytosol] + H+ [cytosol] + ala-L-glu-L [cytosol]
   Genes: 1590_._625_._peg_._1174 or 1590_._625_._peg_._1172 or 1590_._625_._peg_._1173 or (1590_._625_._peg_._1170 or 1590_._625_._peg_._132 or 1590_._625_._peg_._196 or 1590_._625_._peg_._297 or 1590_._625_._peg_._298 or 1590_._625_._peg_._771)

8. salicin transport via PEP:Pyr PTS (rxn05647_c)
   Phosphoenolpyruvate [cytosol] + Salicin [extracellular] ⇌ Pyruvate [cytosol] + Salicin-6P [cytosol]
   Genes: (1590_._625_._peg_._1281 or 1590_._625_._peg_._3060 or 1590_._625_._peg_._865 or 1590_._625_._peg_._866) and (1590_._625_._peg_._3060 or 1590_._625_._peg_._865 or 1590_._625_._peg_._866) and (1590_._625_._peg_._3060 or 1590_._625_._peg_._865 or 1590_._625_._peg_._866) and 1590_._625_._peg_._1181

9. D-glucosamine transport via PEP:Pyr PTS (rxn05569_c)
   Phosphoenolpyruvate [cytosol] + GLUM [extracellular] ⇌ Pyruvate [cytosol] + D-Glucosamine phosphate [cytosol]
   Genes: 1590_._625_._peg_._1181

10. D-fructose transport via PEP:Pyr PTS (rxn05560_c)
   Phosphoenolpyruvate [cytosol] + D-Fructose [extracellular] ⇌ Pyruvate [cytosol] + D-fructose-1-phosphate [cytosol]
   Genes: (1590_._625_._peg_._1908 or 1590_._625_._peg_._3065) and (1590_._625_._peg_._1908 or 1590_._625_._peg_._3065) and 1590_._625_._peg_._1181 and 1590_._625_._peg_._1908

11. mannitol transport via PEP:Pyr PTS (rxn05617_c)
   Phosphoenolpyruvate [cytosol] + D-Mannitol [extracellular] ⇌ Pyruvate [cytosol] + D-mannitol-1-phosphate [cytosol]
   Genes: 1590_._625_._peg_._1181 and 1590_._625_._peg_._326 and 1590_._625_._peg_._326 and 1590_._625_._peg_._328

12. maltose transport via PEP:Pyr PTS (rxn05607_c)
   Phosphoenolpyruvate [cytosol] + Maltose [extracellular] ⇌ Pyruvate [cytosol] + maltose-6-phosphate [cytosol]
   Genes: 1590_._625_._peg_._1181

13. sucrose transport via PEP:Pyr PTS (rxn05655_c)
   Phosphoenolpyruvate [cytosol] + Sucrose [extracellular] ⇌ Pyruvate [cytosol] + 6-Phosphosucrose [cytosol]
   Genes: (1590_._625_._peg_._2811 or 1590_._625_._peg_._283 or 1590_._625_._peg_._3209) and (1590_._625_._peg_._2811 or 1590_._625_._peg_._283 or 1590_._625_._peg_._3209) and 1590_._625_._peg_._1181

14. Galactitol transport via PEP:Pyr PTS (rxn05567_c)
   Phosphoenolpyruvate [cytosol] + Dulcose [extracellular] ⇌ Pyruvate [cytosol] + Galactitol 1-phosphate [cytosol]
   Genes: 1590_._625_._peg_._1181 and 1590_._625_._peg_._3068

15. N-Acetyl-D-glucosamine transport via PEP:Pyr PTS (rxn05485_c)
   Phosphoenolpyruvate [cytosol] + N-Acetyl-D-glucosamine [extracellular] ⇌ Pyruvate [cytosol] + N-Acetyl-D-glucosamine 6-phosphate [cytosol]
   Genes: (1590_._625_._peg_._2262 or 1590_._625_._peg_._2640) and (1590_._625_._peg_._2262 or 1590_._625_._peg_._2640) and 1590_._625_._peg_._1181

16. arbutin transport via PEP:Pyr PTS (rxn05501_c)
   Phosphoenolpyruvate [cytosol] + Ursin [extracellular] ⇌ Pyruvate [cytosol] + Arbutin-6P [cytosol]
   Genes: (1590_._625_._peg_._1281 or 1590_._625_._peg_._3060 or 1590_._625_._peg_._865 or 1590_._625_._peg_._866) and (1590_._625_._peg_._3060 or 1590_._625_._peg_._865 or 1590_._625_._peg_._866) and (1590_._625_._peg_._3060 or 1590_._625_._peg_._865 or 1590_._625_._peg_._866) and 1590_._625_._peg_._1181

17. D-sorbitol transport via PEP:Pyr PTS (rxn10184_c)
   Phosphoenolpyruvate [cytosol] + Sorbitol [extracellular] ⇌ Pyruvate [cytosol] + Sorbitol 6-phosphate [cytosol]
   Genes: 1590_._625_._peg_._1181

18. D-mannose transport via PEP:Pyr PTS (rxn05610_c)
   Phosphoenolpyruvate [cytosol] + D-Mannose [extracellular] ⇌ Pyruvate [cytosol] + D-mannose-6-phosphate [cytosol]
   Genes: 1590_._625_._peg_._3283 or ((1590_._625_._peg_._631 or 1590_._625_._peg_._633 or 1590_._625_._peg_._634) and (1590_._625_._peg_._631 or 1590_._625_._peg_._633 or 1590_._625_._peg_._634) and 1590_._625_._peg_._1181)

19. D-glucose transport via PEP:Pyr PTS (rxn05226_c)
   D-Glucose [extracellular] + Phosphoenolpyruvate [cytosol] ⇌ Pyruvate [cytosol] + D-glucose-6-phosphate [cytosol]
   Genes: 1590_._625_._peg_._1181

20. trehalose transport via PEP:Pyr PTS (rxn02005_c)
   Phosphoenolpyruvate [cytosol] + TRHL [extracellular] ⇌ Pyruvate [cytosol] + Trehalose 6-phosphate [cytosol]
   Genes: (1590_._625_._peg_._2823 or 1590_._625_._peg_._356 or 1590_._625_._peg_._357) and (1590_._625_._peg_._2823 or 1590_._625_._peg_._356 or 1590_._625_._peg_._357) and 1590_._625_._peg_._1181

21. cellobiose transport via PEP:Pyr PTS (rxn05518_c)
   Phosphoenolpyruvate [cytosol] + CELB [extracellular] ⇌ Pyruvate [cytosol] + cellobiose 6-phoshate [cytosol]
   Genes: ((1590_._625_._peg_._1107 or 1590_._625_._peg_._1282 or 1590_._625_._peg_._2680 or 1590_._625_._peg_._3054 or 1590_._625_._peg_._339 or 1590_._625_._peg_._374 or 1590_._625_._peg_._516 or 1590_._625_._peg_._517 or 1590_._625_._peg_._520) and (1590_._625_._peg_._1280 or 1590_._625_._peg_._2471)) or (1590_._625_._peg_._1281 or 1590_._625_._peg_._2472 or 1590_._625_._peg_._2679)

22. Cadmium-translocating P-type ATPase (rxn05516_c), EC 3.6.3.3, 3.6.3.46, 3.A.3.-.-
   H2O [cytosol] + ATP [cytosol] + Cd2+ [cytosol] → ADP [cytosol] + Phosphate [cytosol] + H+ [cytosol] + Cd2+ [extracellular]
   Genes: 1590_._625_._peg_._2721 or 1590_._625_._peg_._2902 or 1590_._625_._peg_._2903 or 1590_._625_._peg_._2933

23. ATP phosphohydrolase (glycerol-3-phosphate-importing) (rxn05158_c), EC 3.6.3.20, 7.6.2.j
   H2O [cytosol] + ATP [cytosol] + Glycerol-3-phosphate [extracellular] → ADP [cytosol] + Phosphate [cytosol] + H+ [cytosol] + Glycerol-3-phosphate [cytosol]
   Genes: 1590_._625_._peg_._1226 or 1590_._625_._peg_._1225

24. H2Ot5 (rxn05319_c)
   H2O [cytosol] → H2O [extracellular]

25. Na+/glutamate symport (rxn05298_c)
   L-Glutamate [extracellular] + Na+ [extracellular] ⇌ L-Glutamate [cytosol] + Na+ [cytosol]
   Genes: 1590_._625_._peg_._2506

26. L-arabinose transport via proton symport (rxn05500_c)
   H+ [extracellular] + L-Arabinose [extracellular] ⇌ H+ [cytosol] + L-Arabinose [cytosol]
   Genes: 1590_._625_._peg_._3077

27. oligopeptide-transporting ATPase (rxn05539_c), EC 3.6.3.23, 3.A.1.5.-
   H2O [cytosol] + ATP [cytosol] + Cys-Gly [extracellular] → ADP [cytosol] + Phosphate [cytosol] + H+ [cytosol] + Cys-Gly [cytosol]
   Genes: 1590_._625_._peg_._1174 or 1590_._625_._peg_._1172 or 1590_._625_._peg_._1173 or (1590_._625_._peg_._1170 or 1590_._625_._peg_._132 or 1590_._625_._peg_._196 or 1590_._625_._peg_._297 or 1590_._625_._peg_._298 or 1590_._625_._peg_._771)

28. D-gluconate transport via proton symport, reversible (rxn05571_c)
   H+ [extracellular] + GLCN [extracellular] ⇌ H+ [cytosol] + GLCN [cytosol]
   Genes: 1590_._625_._peg_._1157 or 1590_._625_._peg_._84

29. Ammonia transport via diffusion (rxn05466_c)
   NH3 [extracellular] ⇌ NH3 [cytosol]
   Genes: 1590_._625_._peg_._436

30. iron (II) transport via ABC system (rxn05555_c)
   H2O [cytosol] + ATP [cytosol] + Fe2+ [extracellular] → ADP [cytosol] + Phosphate [cytosol] + H+ [cytosol] + Fe2+ [cytosol]
   Genes: 1590_._625_._peg_._1340

31. oligopeptide-transporting ATPase (rxn05535_c), EC 3.6.3.23, 3.A.1.5.-
   H2O [cytosol] + ATP [cytosol] + Gly-Met [extracellular] → ADP [cytosol] + Phosphate [cytosol] + H+ [cytosol] + Gly-Met [cytosol]
   Genes: 1590_._625_._peg_._1174 or 1590_._625_._peg_._1172 or 1590_._625_._peg_._1173 or (1590_._625_._peg_._1170 or 1590_._625_._peg_._132 or 1590_._625_._peg_._196 or 1590_._625_._peg_._297 or 1590_._625_._peg_._298 or 1590_._625_._peg_._771)

32. phosphate-transporting ATPase (rxn05145_c), EC 3.6.3.27, 3.A.1.7.-, 7.3.2.1
   H2O [cytosol] + ATP [cytosol] + Phosphate [extracellular] ⇌ ADP [cytosol] + 2 Phosphate [cytosol] + H+ [cytosol]
   Genes: (1590_._625_._peg_._726 or 1590_._625_._peg_._736) and (1590_._625_._peg_._739 or 1590_._625_._peg_._740) and 1590_._625_._peg_._737 and 1590_._625_._peg_._738

33. nonpolar-amino-acid-transporting ATPase (rxn05219_c), EC 3.6.3.22
   H2O [cytosol] + ATP [cytosol] + L-Methionine [extracellular] → ADP [cytosol] + Phosphate [cytosol] + L-Methionine [cytosol] + H+ [cytosol]
   Genes: (1590_._625_._peg_._1599 or 1590_._625_._peg_._2131) and (1590_._625_._peg_._1600 or 1590_._625_._peg_._2130)

34. cytochrome oxidase bo3 (ubiquinol-8: 2.5 protons) (rxn10113_c)
   0.5 O2 [cytosol] + 2.5 H+ [cytosol] + Ubiquinol-8 [cytosol] → H2O [cytosol] + 2.5 H+ [extracellular] + Ubiquinone-8 [cytosol]
   Genes: 1590_._625_._peg_._1082 and 1590_._625_._peg_._1083

35. Choline ABC transport (rxn05184_c)
   H2O [cytosol] + ATP [cytosol] + Choline sulfate [extracellular] → ADP [cytosol] + Phosphate [cytosol] + H+ [cytosol] + Choline sulfate [cytosol]
   Genes: 1590_._625_._peg_._1471

36. zinc transport via ABC system (rxn05150_c), EC 3.A.1.15.-, 7.2.2.s
   H2O [cytosol] + ATP [cytosol] + Zn2+ [extracellular] → ADP [cytosol] + Phosphate [cytosol] + Zn2+ [cytosol] + H+ [cytosol]
   Genes: 1590_._625_._peg_._542

37. choline transport via ABC system (rxn05159_c)
   H2O [cytosol] + ATP [cytosol] + Choline [extracellular] → ADP [cytosol] + Phosphate [cytosol] + H+ [cytosol] + Choline [cytosol]
   Genes: 1590_._625_._peg_._1471

38. oligopeptide-transporting ATPase (rxn05533_c), EC 3.6.3.23, 3.A.1.5.-
   H2O [cytosol] + ATP [cytosol] + ala-L-asp-L [extracellular] → ADP [cytosol] + Phosphate [cytosol] + H+ [cytosol] + ala-L-asp-L [cytosol]
   Genes: 1590_._625_._peg_._1174 or 1590_._625_._peg_._1172 or 1590_._625_._peg_._1173 or (1590_._625_._peg_._1170 or 1590_._625_._peg_._132 or 1590_._625_._peg_._196 or 1590_._625_._peg_._297 or 1590_._625_._peg_._298 or 1590_._625_._peg_._771)

39. Gly-Phe ABC transporters (rxn12850_c), EC 3.A.1.5.-
   H2O [cytosol] + ATP [cytosol] + Gly-Phe [extracellular] → ADP [cytosol] + Phosphate [cytosol] + H+ [cytosol] + Gly-Phe [cytosol]
   Genes: 1590_._625_._peg_._1174 or 1590_._625_._peg_._1172 or 1590_._625_._peg_._1173 or (1590_._625_._peg_._1170 or 1590_._625_._peg_._132 or 1590_._625_._peg_._196 or 1590_._625_._peg_._297 or 1590_._625_._peg_._298 or 1590_._625_._peg_._771)

40. D-serine transport via proton symport (rxn05649_c), EC 2.A.3.1.-
   H+ [extracellular] + D-Serine [extracellular] ⇌ H+ [cytosol] + D-Serine [cytosol]
   Genes: 1590_._625_._peg_._1661 or 1590_._625_._peg_._2034 or 1590_._625_._peg_._2912 or 1590_._625_._peg_._3451

41. SERt2 (rxn05307_c), EC 2.A.42.-.-
   L-Serine [extracellular] + H+ [extracellular] ⇌ L-Serine [cytosol] + H+ [cytosol]
   Genes: (1590_._625_._peg_._1661 or 1590_._625_._peg_._2034 or 1590_._625_._peg_._2912 or 1590_._625_._peg_._3451) or (1590_._625_._peg_._3368 or 1590_._625_._peg_._459 or 1590_._625_._peg_._560)

42. D-xylose transport in via proton symport (rxn05671_c)
   H+ [extracellular] + Xylose [extracellular] ⇌ H+ [cytosol] + Xylose [cytosol]
   Genes: 1590_._625_._peg_._3077 or (1590_._625_._peg_._419 or 1590_._625_._peg_._956)

43. D-methionine transport via ABC system (rxn05183_c), EC 7.4.2.j
   H2O [cytosol] + ATP [cytosol] + D-Methionine [extracellular] → ADP [cytosol] + Phosphate [cytosol] + H+ [cytosol] + D-Methionine [cytosol]
   Genes: (1590_._625_._peg_._1599 or 1590_._625_._peg_._2131) and (1590_._625_._peg_._1600 or 1590_._625_._peg_._2130)

44. Butyro-betaine ABC transport (rxn05193_c)
   H2O [cytosol] + ATP [cytosol] + Butyro-betaine [extracellular] → ADP [cytosol] + Phosphate [cytosol] + H+ [cytosol] + Butyro-betaine [cytosol]
   Genes: 1590_._625_._peg_._451 and 1590_._625_._peg_._451 and 1590_._625_._peg_._452

45. Gly-Cys ABC transporters (rxn12848_c), EC 3.A.1.5.-
   H2O [cytosol] + ATP [cytosol] + Gly-Cys [extracellular] → ADP [cytosol] + Phosphate [cytosol] + H+ [cytosol] + Gly-Cys [cytosol]
   Genes: 1590_._625_._peg_._1174 or 1590_._625_._peg_._1172 or 1590_._625_._peg_._1173 or (1590_._625_._peg_._1170 or 1590_._625_._peg_._132 or 1590_._625_._peg_._196 or 1590_._625_._peg_._297 or 1590_._625_._peg_._298 or 1590_._625_._peg_._771)

46. Xanthine ion-coupled transport (rxn05202_c), EC 2.A.40.-.-
   H+ [extracellular] + XAN [extracellular] ⇌ H+ [cytosol] + XAN [cytosol]
   Genes: 1590_._625_._peg_._2405

47. oligopeptide-transporting ATPase (rxn05547_c), EC 3.6.3.23, 3.A.1.5.-
   H2O [cytosol] + ATP [cytosol] + Gly-Gln [extracellular] → ADP [cytosol] + Phosphate [cytosol] + H+ [cytosol] + Gly-Gln [cytosol]
   Genes: 1590_._625_._peg_._1174 or 1590_._625_._peg_._1172 or 1590_._625_._peg_._1173 or (1590_._625_._peg_._1170 or 1590_._625_._peg_._132 or 1590_._625_._peg_._196 or 1590_._625_._peg_._297 or 1590_._625_._peg_._298 or 1590_._625_._peg_._771)

48. allantoin transport in via proton symport (rxn05682_c)
   H+ [extracellular] + Allantoin [extracellular] ⇌ H+ [cytosol] + Allantoin [cytosol]
   Genes: 1590_._625_._peg_._2941

49. riboflavin transport in via proton symport (rxn05645_c)
   H+ [extracellular] + Riboflavin [extracellular] ⇌ H+ [cytosol] + Riboflavin [cytosol]
   Genes: 1590_._625_._peg_._1724

50. D-alanine transport via proton symport (rxn05494_c), EC 2.A.3.1.-
   H+ [extracellular] + D-Alanine [extracellular] ⇌ H+ [cytosol] + D-Alanine [cytosol]
   Genes: (1590_._625_._peg_._1661 or 1590_._625_._peg_._2034 or 1590_._625_._peg_._2912 or 1590_._625_._peg_._3451) or (1590_._625_._peg_._1661 or 1590_._625_._peg_._2034 or 1590_._625_._peg_._2912 or 1590_._625_._peg_._3451)

51. D-galactose transport in via proton symport (rxn05566_c)
   H+ [extracellular] + Galactose [extracellular] ⇌ H+ [cytosol] + Galactose [cytosol]
   Genes: 1590_._625_._peg_._3077

52. cytosine transport in via proton symport (rxn05527_c)
   H+ [extracellular] + Cytosine [extracellular] ⇌ H+ [cytosol] + Cytosine [cytosol]
   Genes: 1590_._625_._peg_._2941

53. Na+/malate symporter (rxn05207_c)
   L-Malate [extracellular] + Na+ [extracellular] ⇌ L-Malate [cytosol] + Na+ [cytosol]
   Genes: 1590_._625_._peg_._1063 or 1590_._625_._peg_._163

54. a-ketoglutarate/malate translocator, extracellular (rxn09699_c)
   2-Oxoglutarate [cytosol] + L-Malate [extracellular] ⇌ 2-Oxoglutarate [extracellular] + L-Malate [cytosol]
   Genes: 1590_._625_._peg_._1051

55. Transport of a-ketoglutarate, extracellular (rxn05493_c), EC 2.A.1.6.-
   2-Oxoglutarate [extracellular] + H+ [extracellular] ⇌ 2-Oxoglutarate [cytosol] + H+ [cytosol]
   Genes: 1590_._625_._peg_._1063 or 1590_._625_._peg_._163

56. Maltose permease MAL31 (rxn05605_c), EC 2.A.56.-.-
   H+ [extracellular] + L-Malate [extracellular] ⇌ H+ [cytosol] + L-Malate [cytosol]
   Genes: 1590_._625_._peg_._1063 or 1590_._625_._peg_._163

57. K(+)-importing ATPase (rxn10168_c), EC 3.6.3.10, 3.6.3.12, 7.2.2.d
   H2O [cytosol] + ATP [cytosol] + K+ [extracellular] → ADP [cytosol] + Phosphate [cytosol] + H+ [cytosol] + K+ [cytosol]
   Genes: (1590_._625_._peg_._3314 or 1590_._625_._peg_._3511) or 1590_._625_._peg_._3510 or (1590_._625_._peg_._3313 or 1590_._625_._peg_._3376)

58. Thiamine transporter (rxn09657_c)
   H+ [extracellular] + Thiamin [extracellular] ⇌ H+ [cytosol] + Thiamin [cytosol]
   Genes: 1590_._625_._peg_._2941

59. L-lactate reversible transport via proton symport (rxn05602_c)
   H+ [extracellular] + L-Lactate [extracellular] ⇌ H+ [cytosol] + L-Lactate [cytosol]
   Genes: 1590_._625_._peg_._1664

60. L-lysine reversible transport via proton symport (rxn09674_c)
   L-Lysine [extracellular] + H+ [extracellular] ⇌ L-Lysine [cytosol] + H+ [cytosol]
   Genes: 1590_._625_._peg_._980

61. Glycine betaine transport via ABC system (rxn05181_c), EC 3.A.1.12.-
   H2O [cytosol] + ATP [cytosol] + BET [extracellular] → ADP [cytosol] + Phosphate [cytosol] + H+ [cytosol] + BET [cytosol]
   Genes: (1590_._625_._peg_._451 and 1590_._625_._peg_._451 and 1590_._625_._peg_._452) or 1590_._625_._peg_._452

62. Gly-Try ABC transporters (rxn12851_c), EC 3.A.1.5.-
   H2O [cytosol] + ATP [cytosol] + Gly-Tyr [extracellular] → ADP [cytosol] + Phosphate [cytosol] + H+ [cytosol] + Gly-Tyr [cytosol]
   Genes: 1590_._625_._peg_._1174 or 1590_._625_._peg_._1172 or 1590_._625_._peg_._1173 or (1590_._625_._peg_._1170 or 1590_._625_._peg_._132 or 1590_._625_._peg_._196 or 1590_._625_._peg_._297 or 1590_._625_._peg_._298 or 1590_._625_._peg_._771)

63. ATP phosphohydrolase (ferric-ion-transporting) (rxn05195_c), EC 3.6.3.30, 7.2.2.e
   H2O [cytosol] + ATP [cytosol] + fe3 [extracellular] → ADP [cytosol] + Phosphate [cytosol] + H+ [cytosol] + fe3 [cytosol]

64. Proton sodium antiport (rxn05209_c)
   H+ [cytosol] + Na+ [extracellular] ⇌ H+ [extracellular] + Na+ [cytosol]
   Genes: (1590_._625_._peg_._2515 or 1590_._625_._peg_._485) or (1590_._625_._peg_._2321 or 1590_._625_._peg_._2376 or 1590_._625_._peg_._801 or 1590_._625_._peg_._882) or (1590_._625_._peg_._2321 or 1590_._625_._peg_._2376 or 1590_._625_._peg_._801 or 1590_._625_._peg_._882)

65. Nitrate reductase (Menaquinol-8) (rxn10121_c)
   2 H+ [cytosol] + Nitrate [cytosol] + Menaquinol 8 [cytosol] ⇌ H2O [cytosol] + 2 H+ [extracellular] + Nitrite [cytosol] + Menaquinone 8 [cytosol]
   Genes: 1590_._625_._peg_._1370 and 1590_._625_._peg_._1371 and 1590_._625_._peg_._1372 and 1590_._625_._peg_._1373

66. manganese transport in via proton symport (rxn05618_c), EC 2.A.55.-.-
   Mn2+ [extracellular] + H+ [extracellular] → Mn2+ [cytosol] + H+ [cytosol]
   Genes: 1590_._625_._peg_._1198 or 1590_._625_._peg_._2665 or 1590_._625_._peg_._3456 or 1590_._625_._peg_._3505 or 1590_._625_._peg_._363

67. cobalt transport in/out via permease (no H+) (rxn10474_c)
   Co2+ [cytosol] ⇌ Co2+ [extracellular]
   Genes: 1590_._625_._peg_._2002

68. Nitrate reductase (Ubiquinol-8) (rxn10120_c), EC 1.7.99.4
   2 H+ [cytosol] + Nitrate [cytosol] + Ubiquinol-8 [cytosol] → H2O [cytosol] + 2 H+ [extracellular] + Nitrite [cytosol] + Ubiquinone-8 [cytosol]
   Genes: 1590_._625_._peg_._1370 and 1590_._625_._peg_._1371 and 1590_._625_._peg_._1372 and 1590_._625_._peg_._1373

69. arsenobetaine transport in via ABC system (rxn05504_c)
   H2O [cytosol] + ATP [cytosol] + ARSENOBETAINE [extracellular] → ADP [cytosol] + Phosphate [cytosol] + H+ [cytosol] + ARSENOBETAINE [cytosol]
   Genes: 1590_._625_._peg_._451 and 1590_._625_._peg_._451 and 1590_._625_._peg_._452

70. L-methionine S-oxide transport via ABC system (rxn05613_c)
   H2O [cytosol] + ATP [cytosol] + L-Methionine S-oxide [extracellular] → ADP [cytosol] + Phosphate [cytosol] + H+ [cytosol] + L-Methionine S-oxide [cytosol]
   Genes: (1590_._625_._peg_._1599 or 1590_._625_._peg_._2131) and (1590_._625_._peg_._1600 or 1590_._625_._peg_._2130)

71. Mercury (Hg+2) ABC transporter (rxn10343_c)
   H2O [cytosol] + ATP [cytosol] + Hg2+ [cytosol] → ADP [cytosol] + Phosphate [cytosol] + H+ [cytosol] + Hg2+ [extracellular]
   Genes: 1590_._625_._peg_._2721 or 1590_._625_._peg_._2902 or 1590_._625_._peg_._2903 or 1590_._625_._peg_._2933

72. oligopeptide-transporting ATPase (rxn05544_c), EC 3.6.3.23, 3.A.1.5.-
   H2O [cytosol] + ATP [cytosol] + Ala-Leu [extracellular] → ADP [cytosol] + Phosphate [cytosol] + H+ [cytosol] + Ala-Leu [cytosol]
   Genes: 1590_._625_._peg_._1174 or 1590_._625_._peg_._1172 or 1590_._625_._peg_._1173 or (1590_._625_._peg_._1170 or 1590_._625_._peg_._132 or 1590_._625_._peg_._196 or 1590_._625_._peg_._297 or 1590_._625_._peg_._298 or 1590_._625_._peg_._771)

73. oligopeptide-transporting ATPase (rxn05537_c), EC 3.6.3.23
   H2O [cytosol] + ATP [cytosol] + gly-asp-L [extracellular] → ADP [cytosol] + Phosphate [cytosol] + H+ [cytosol] + gly-asp-L [cytosol]
   Genes: 1590_._625_._peg_._1174 or 1590_._625_._peg_._1172 or 1590_._625_._peg_._1173 or (1590_._625_._peg_._1170 or 1590_._625_._peg_._132 or 1590_._625_._peg_._196 or 1590_._625_._peg_._297 or 1590_._625_._peg_._298 or 1590_._625_._peg_._771)

74. cytochrome oxidase bd (menaquinol-8: 2 protons) (rxn10806_c)
   0.5 O2 [cytosol] + 2 H+ [cytosol] + Menaquinol 8 [cytosol] → H2O [cytosol] + 2 H+ [extracellular] + Menaquinone 8 [cytosol]
   Genes: 1590_._625_._peg_._1082 or 1590_._625_._peg_._1083

75. monosaccharide-transporting ATPase (rxn05160_c), EC 3.6.3.17
   H2O [cytosol] + ATP [cytosol] + D-Ribose [extracellular] → ADP [cytosol] + Phosphate [cytosol] + H+ [cytosol] + D-Ribose [cytosol]
   Genes: 1590_._625_._peg_._3109

76. Hypoxanthine ion-coupled transport (rxn05201_c)
   H+ [extracellular] + HYXN [extracellular] ⇌ H+ [cytosol] + HYXN [cytosol]
   Genes: 1590_._625_._peg_._2407 or 1590_._625_._peg_._3436 or 1590_._625_._peg_._833

77. Crotono-betaine ABC transport (rxn05192_c)
   H2O [cytosol] + ATP [cytosol] + crotonobetaine [extracellular] → ADP [cytosol] + Phosphate [cytosol] + H+ [cytosol] + crotonobetaine [cytosol]
   Genes: 1590_._625_._peg_._451 and 1590_._625_._peg_._451 and 1590_._625_._peg_._452

78. Dipeptide transport via ABC system (gly-pro-L) (rxn05538_c), EC 3.A.1.5.-
   H2O [cytosol] + ATP [cytosol] + gly-pro-L [extracellular] → ADP [cytosol] + Phosphate [cytosol] + H+ [cytosol] + gly-pro-L [cytosol]
   Genes: 1590_._625_._peg_._1174 or 1590_._625_._peg_._1172 or 1590_._625_._peg_._1173 or (1590_._625_._peg_._1170 or 1590_._625_._peg_._132 or 1590_._625_._peg_._196 or 1590_._625_._peg_._297 or 1590_._625_._peg_._298 or 1590_._625_._peg_._771)

79. Gly-Leu ABC transporters (rxn12849_c), EC 3.A.1.5.-
   H2O [cytosol] + ATP [cytosol] + Gly-Leu [extracellular] → ADP [cytosol] + Phosphate [cytosol] + H+ [cytosol] + Gly-Leu [cytosol]
   Genes: 1590_._625_._peg_._1174 or 1590_._625_._peg_._1172 or 1590_._625_._peg_._1173 or (1590_._625_._peg_._1170 or 1590_._625_._peg_._132 or 1590_._625_._peg_._196 or 1590_._625_._peg_._297 or 1590_._625_._peg_._298 or 1590_._625_._peg_._771)

80. Biotin ABC transporter (rxn05223_c)
   H2O [cytosol] + ATP [cytosol] + BIOT [extracellular] → ADP [cytosol] + Phosphate [cytosol] + H+ [cytosol] + BIOT [cytosol]
   Genes: 1590_._625_._peg_._424

81. ABC-type manganese permease complex (rxn05149_c), EC 3.6.3.35, 3.A.1.15.-, 7.2.2.c
   H2O [cytosol] + ATP [cytosol] + Mn2+ [extracellular] → ADP [cytosol] + Phosphate [cytosol] + Mn2+ [cytosol] + H+ [cytosol]
   Genes: 1590_._625_._peg_._1057 and 1590_._625_._peg_._1058 and 1590_._625_._peg_._1059

82. O2 transport via diffusion (rxn05468_c)
   O2 [extracellular] ⇌ O2 [cytosol]

83. Dipeptide transport via ABC system (gly-glu) (rxn05534_c)
   H2O [cytosol] + ATP [cytosol] + gly-glu-L [extracellular] → ADP [cytosol] + Phosphate [cytosol] + H+ [cytosol] + gly-glu-L [cytosol]
   Genes: 1590_._625_._peg_._1174 or 1590_._625_._peg_._1172 or 1590_._625_._peg_._1173 or (1590_._625_._peg_._1170 or 1590_._625_._peg_._132 or 1590_._625_._peg_._196 or 1590_._625_._peg_._297 or 1590_._625_._peg_._298 or 1590_._625_._peg_._771)

84. oligopeptide-transporting ATPase (rxn05540_c), EC 3.6.3.23, 3.A.1.5.-
   H2O [cytosol] + ATP [cytosol] + Ala-Gln [extracellular] → ADP [cytosol] + Phosphate [cytosol] + H+ [cytosol] + Ala-Gln [cytosol]
   Genes: 1590_._625_._peg_._1174 or 1590_._625_._peg_._1172 or 1590_._625_._peg_._1173 or (1590_._625_._peg_._1170 or 1590_._625_._peg_._132 or 1590_._625_._peg_._196 or 1590_._625_._peg_._297 or 1590_._625_._peg_._298 or 1590_._625_._peg_._771)

85. Uracil permease (rxn05197_c), EC 2.A.40.-.-
   H+ [extracellular] + Uracil [extracellular] ⇌ H+ [cytosol] + Uracil [cytosol]
   Genes: 1590_._625_._peg_._2941 or 1590_._625_._peg_._2148

86. ATP phosphohydrolase (polar-amino-acid-importing) (rxn05155_c), EC 3.6.3.21, 7.4.2.1
   H2O [cytosol] + ATP [cytosol] + L-Glutamine [extracellular] → ADP [cytosol] + Phosphate [cytosol] + L-Glutamine [cytosol] + H+ [cytosol]
   Genes: 1590_._625_._peg_._859

87. Dipeptide transport via ABC system (met-ala) (rxn05536_c), EC 3.A.1.5.-
   H2O [cytosol] + ATP [cytosol] + met-L-ala-L [extracellular] → ADP [cytosol] + Phosphate [cytosol] + H+ [cytosol] + met-L-ala-L [cytosol]
   Genes: 1590_._625_._peg_._1174 or 1590_._625_._peg_._1172 or 1590_._625_._peg_._1173 or (1590_._625_._peg_._1170 or 1590_._625_._peg_._132 or 1590_._625_._peg_._196 or 1590_._625_._peg_._297 or 1590_._625_._peg_._298 or 1590_._625_._peg_._771)

88. Dipeptide transport via ABC system (gly-asn) (rxn05546_c), EC 3.A.1.5.-
   H2O [cytosol] + ATP [cytosol] + gly-asn-L [extracellular] → ADP [cytosol] + Phosphate [cytosol] + H+ [cytosol] + gly-asn-L [cytosol]
   Genes: 1590_._625_._peg_._1174 or 1590_._625_._peg_._1172 or 1590_._625_._peg_._1173 or (1590_._625_._peg_._1170 or 1590_._625_._peg_._132 or 1590_._625_._peg_._196 or 1590_._625_._peg_._297 or 1590_._625_._peg_._298 or 1590_._625_._peg_._771)

89. Potassium uptake (rxn05206_c), EC 1.A.1.-.-
   K+ [extracellular] ⇌ K+ [cytosol]
   Genes: 1590_._625_._peg_._2055

90. oligopeptide-transporting ATPase (rxn05543_c), EC 3.6.3.23, 3.A.1.5.-
   H2O [cytosol] + ATP [cytosol] + Ala-His [extracellular] → ADP [cytosol] + Phosphate [cytosol] + H+ [cytosol] + Ala-His [cytosol]
   Genes: 1590_._625_._peg_._1174 or 1590_._625_._peg_._1172 or 1590_._625_._peg_._1173 or (1590_._625_._peg_._1170 or 1590_._625_._peg_._132 or 1590_._625_._peg_._196 or 1590_._625_._peg_._297 or 1590_._625_._peg_._298 or 1590_._625_._peg_._771)

91. thiamine transport via ABC system (rxn05177_c), EC 7.6.2.p
   H2O [cytosol] + ATP [cytosol] + Thiamin [extracellular] → ADP [cytosol] + Phosphate [cytosol] + H+ [cytosol] + Thiamin [cytosol]
   Genes: 1590_._625_._peg_._314 and 1590_._625_._peg_._315

92. CO2 transporter via diffusion (rxn05467_c)
   CO2 [extracellular] ⇌ CO2 [cytosol]

93. Pantothenate sodium symporter (rxn10180_c)
   PAN [extracellular] + Na+ [extracellular] → PAN [cytosol] + Na+ [cytosol]

94. Octadecanoate transport via proton symport (rxn10161_c)
   H+ [extracellular] + ocdca [extracellular] → H+ [cytosol] + ocdca [cytosol]

95. calcium transport in/out via proton antiporter (rxn05514_c), EC 2.A.19.-.-
   Ca2+ [extracellular] + H+ [cytosol] → Ca2+ [cytosol] + H+ [extracellular]

96. Heme transport via ABC system (rxn05148_c)
   H2O [cytosol] + ATP [cytosol] + Heme [extracellular] → ADP [cytosol] + Phosphate [cytosol] + Heme [cytosol] + H+ [cytosol]

97. spermidine transport via ABC system (rxn05175_c), EC 3.6.3.31
   H2O [cytosol] + ATP [cytosol] + Spermidine [extracellular] → ADP [cytosol] + Phosphate [cytosol] + H+ [cytosol] + Spermidine [cytosol]

98. chlorideion transport out via diffusion (rxn10473_c)
   Cl- [extracellular] → Cl- [cytosol]

99. ATP-dependent permease AUS1 (rxn12860_c)
   Lanosterol [extracellular] → Lanosterol [cytosol]

100. nonpolar-amino-acid-transporting ATPase (rxn05168_c), EC 3.6.3.22
   H2O [cytosol] + ATP [cytosol] + L-Valine [extracellular] → ADP [cytosol] + Phosphate [cytosol] + H+ [cytosol] + L-Valine [cytosol]

101. sulfate transport in via proton symport (rxn05651_c), EC 2.A.53.-.-
   Sulfate [extracellular] + H+ [extracellular] → Sulfate [cytosol] + H+ [cytosol]

102. NMN permease (rxn10181_c)
   Nicotinamide ribonucleotide [extracellular] → Nicotinamide ribonucleotide [cytosol]

103. folate transport via proton simport (rxn05255_c)
   H+ [extracellular] + Folate [extracellular] → H+ [cytosol] + Folate [cytosol]

104. Menaquinone transport (rxn12664_c)
   Menaquinone 7 [extracellular] → Menaquinone 7 [cytosol]

105. nonpolar-amino-acid-transporting ATPase (rxn05179_c), EC 3.6.3.22
   H2O [cytosol] + ATP [cytosol] + L-Isoleucine [extracellular] → ADP [cytosol] + Phosphate [cytosol] + H+ [cytosol] + L-Isoleucine [cytosol]

106. Copper transport via ABC system (rxn10481_c)
   H2O [cytosol] + ATP [cytosol] + Cu2+ [extracellular] → ADP [cytosol] + Phosphate [cytosol] + Cu2+ [cytosol] + H+ [cytosol]
   Genes: 1590_._625_._peg_._2721 or 1590_._625_._peg_._2902 or 1590_._625_._peg_._2903 or 1590_._625_._peg_._2933

107. Copper-transporting ATPase (rxn05528_c), EC 3.6.3.-, 3.6.3.4, 3.A.3.-.-
   H2O [cytosol] + ATP [cytosol] + Cu2+ [cytosol] → ADP [cytosol] + Phosphate [cytosol] + Cu2+ [extracellular] + H+ [cytosol]
   Genes: 1590_._625_._peg_._2721 or 1590_._625_._peg_._2902 or 1590_._625_._peg_._2903 or 1590_._625_._peg_._2933

108. Mg2+-importing ATPase (rxn10571_c), EC 3.6.3.2, 7.2.2.m
   H2O [cytosol] + ATP [cytosol] + Mg [extracellular] → ADP [cytosol] + Phosphate [cytosol] + H+ [cytosol] + Mg [cytosol]

109. magnesium transport in/out via permease (no H+) (rxn05616_c), EC 1.A.35.-.-
   Mg [cytosol] ⇌ Mg [extracellular]
   Genes: 1590_._625_._peg_._2002

Genes: 1590_._625_._peg_._1082, 1590_._625_._peg_._1599, 1590_._625_._peg_._2131, 1590_._625_._peg_._1600, 1590_._625_._peg_._2130, 1590_._625_._peg_._2721, 1590_._625_._peg_._2902, 1590_._625_._peg_._2903, 1590_._625_._peg_._2933, 1590_._625_._peg_._1661, 1590_._625_._peg_._2034, 1590_._625_._peg_._2912, 1590_._625_._peg_._3451, 1590_._625_._peg_._1174, 1590_._625_._peg_._1172, 1590_._625_._peg_._1173, 1590_._625_._peg_._1170, 1590_._625_._peg_._132, 1590_._625_._peg_._196, 1590_._625_._peg_._297, 1590_._625_._peg_._298, 1590_._625_._peg_._771, 1590_._625_._peg_._1281, 1590_._625_._peg_._3060, 1590_._625_._peg_._865, 1590_._625_._peg_._866, 1590_._625_._peg_._1181, 1590_._625_._peg_._1908, 1590_._625_._peg_._3065, 1590_._625_._peg_._1226, 1590_._625_._peg_._1225, 1590_._625_._peg_._2506, 1590_._625_._peg_._3077, 1590_._625_._peg_._326, 1590_._625_._peg_._328, 1590_._625_._peg_._1157, 1590_._625_._peg_._84, 1590_._625_._peg_._436, 1590_._625_._peg_._1340, 1590_._625_._peg_._726, 1590_._625_._peg_._736, 1590_._625_._peg_._739, 1590_._625_._peg_._740, 1590_._625_._peg_._737, 1590_._625_._peg_._738, 1590_._625_._peg_._1083, 1590_._625_._peg_._1471, 1590_._625_._peg_._542, 1590_._625_._peg_._2811, 1590_._625_._peg_._283, 1590_._625_._peg_._3209, 1590_._625_._peg_._3068, 1590_._625_._peg_._3368, 1590_._625_._peg_._459, 1590_._625_._peg_._560, 1590_._625_._peg_._419, 1590_._625_._peg_._956, 1590_._625_._peg_._2262, 1590_._625_._peg_._2640, 1590_._625_._peg_._451, 1590_._625_._peg_._452, 1590_._625_._peg_._2405, 1590_._625_._peg_._2941, 1590_._625_._peg_._1724, 1590_._625_._peg_._1051, 1590_._625_._peg_._1063, 1590_._625_._peg_._163, 1590_._625_._peg_._3314, 1590_._625_._peg_._3511, 1590_._625_._peg_._3510, 1590_._625_._peg_._3313, 1590_._625_._peg_._3376, 1590_._625_._peg_._3283, 1590_._625_._peg_._631, 1590_._625_._peg_._633, 1590_._625_._peg_._634, 1590_._625_._peg_._1664, 1590_._625_._peg_._980, 1590_._625_._peg_._2515, 1590_._625_._peg_._485, 1590_._625_._peg_._2321, 1590_._625_._peg_._2376, 1590_._625_._peg_._801, 1590_._625_._peg_._882, 1590_._625_._peg_._1370, 1590_._625_._peg_._1371, 1590_._625_._peg_._1372, 1590_._625_._peg_._1373, 1590_._625_._peg_._1198, 1590_._625_._peg_._2665, 1590_._625_._peg_._3456, 1590_._625_._peg_._3505, 1590_._625_._peg_._363, 1590_._625_._peg_._2002, 1590_._625_._peg_._2823, 1590_._625_._peg_._356, 1590_._625_._peg_._357, 1590_._625_._peg_._3109, 1590_._625_._peg_._2407, 1590_._625_._peg_._3436, 1590_._625_._peg_._833, 1590_._625_._peg_._424, 1590_._625_._peg_._1057, 1590_._625_._peg_._1058, 1590_._625_._peg_._1059, 1590_._625_._peg_._2148, 1590_._625_._peg_._859, 1590_._625_._peg_._2055, 1590_._625_._peg_._314, 1590_._625_._peg_._315, 1590_._625_._peg_._1107, 1590_._625_._peg_._1282, 1590_._625_._peg_._2680, 1590_._625_._peg_._3054, 1590_._625_._peg_._339, 1590_._625_._peg_._374, 1590_._625_._peg_._516, 1590_._625_._peg_._517, 1590_._625_._peg_._520, 1590_._625_._peg_._1280, 1590_._625_._peg_._2471, 1590_._625_._peg_._2472, 1590_._625_._peg_._2679